Propanoate metabolism in Anaeromyxobacter sp. (strain K)
Subsystem of Path2Models BMID000000141492, a genome-scale metabolic model of Anaeromyxobacter sp. (strain K). It holds 20 reactions and 26 genes.
The model assigns no subsystems; reactions are grouped by the KEGG pathway of their KEGG reaction, so a group may be only a fragment of its pathway. Arrows are two-way because the pipeline did not curate directions.

1. Acetyl-CoA:acetyl-CoA C-acetyltransferase, EC 2.3.1.16, 2.3.1.9
   CoA + acetoacetyl-CoA(4-) <-> 2 acetyl-CoA(4-)  (intracellular)
   Genes: AnaeK_0068 or AnaeK_1499

2. 3-Oxopropanoate:NAD+ oxidoreductase (decarboxylating, CoA-acetylating), EC 1.2.1.-, 1.2.1.18, 1.2.1.27
   CoA + 3-oxopropanoate + NAD(+) <-> NADH(2-) + CO(2) + acetyl-CoA(4-)  (intracellular)
   Genes: AnaeK_1629 or MetaCyc_GHB0_1648_MONOMER

3. 3-Oxopropanoate:NADP+ oxidoreductase (decarboxylating, CoA-acetylating), EC 1.2.1.-, 1.2.1.18
   CO(2) + acetyl-CoA(4-) + NADPH <-> CoA + 3-oxopropanoate + NADP(+)  (intracellular)
   Genes: AnaeK_1629

4. 3-oxopropanoate:NADP+ oxidoreductase (CoA-malonylating), EC 1.2.1.-, 1.2.1.18, 1.2.1.75
   H(+) + malonyl-CoA(5-) + NADPH <-> CoA + 3-oxopropanoate + NADP(+)  (intracellular)
   Genes: AnaeK_1629

5. Acetyl-CoA:carbon-dioxide ligase (ADP-forming), EC 6.4.1.2
   H(+) + malonyl-CoA(5-) + ADP + phosphate <-> acetyl-CoA(4-) + ATP + bicarbonate  (intracellular)
   Genes: AnaeK_0683 or AnaeK_0684 or AnaeK_2353 or AnaeK_2606

6. Propanoyl-CoA:carbon-dioxide ligase (ADP-forming), EC 6.4.1.3
   H(+) + (S)-methylmalonyl-CoA(5-) + ADP + phosphate <-> ATP + bicarbonate + propionyl-CoA(4-)  (intracellular)
   Genes: AnaeK_0260

7. (S)-Methylmalonate semialdehyde:NAD+ oxidoreductase (CoA-propanoylating), EC 1.2.1.27
   CoA + NAD(+) + (S)-methylmalonate semialdehyde <-> NADH(2-) + CO(2) + propionyl-CoA(4-)  (intracellular)
   Genes: AnaeK_1629

8. 3-Oxopropanoate:NAD+ oxidoreductase (decarboxylating, CoA-acetylating), EC 1.2.1.18
   H(+) + NADH(2-) + (R)-methylmalonyl-CoA(5-) <-> CoA + NAD(+) + (S)-methylmalonate semialdehyde  (intracellular)
   Genes: AnaeK_1629

9. propanoyl-CoA:phosphate propanoyltransferase, EC 2.3.1.8, 2.3.1.n10
   CoA + propanoyl phosphate <-> propionyl-CoA(4-) + phosphate  (intracellular)
   Genes: AnaeK_2982

10. Propionyladenylate:CoA propionyltransferase, EC 6.2.1.1, 6.2.1.17
   H(+) + AMP + propionyl-CoA(4-) <-> CoA + propanoyl-AMP(1-)  (intracellular)
   Genes: AnaeK_2705 or AnaeK_3479

11. ATP:propanoate adenylyltransferase, EC 2.8.3.1, 6.2.1.1, 6.2.1.17
   H(+) + ATP + propionate <-> diphosphate(3-) + propanoyl-AMP(1-)  (intracellular)
   Genes: AnaeK_2705 or AnaeK_3479

12. 3-Hydroxypropionyl-CoA hydro-lyase, EC 4.2.1.116, 4.2.1.17
   H2O + acryloyl-CoA(4-) <-> 3-hydroxypropanoyl-CoA(4-)  (intracellular)
   Genes: AnaeK_0436

13. glycerone-phosphate phosphate-lyase (methylglyoxal-forming), EC 4.2.3.3
   methylglyoxal + phosphate <-> glycerone phosphate  (intracellular)
   Genes: AnaeK_2625 or MetaCyc_GHB0_2657_MONOMER

14. (2S,3R)-3-Hydroxybutane-1,2,3-tricarboxylate hydro-lyase, EC 4.2.1.99
   (2S,3R)-3-hydroxybutane-1,2,3-tricarboxylate <-> (Z)-but-2-ene-1,2,3-tricarboxylate + H2O  (intracellular)
   Genes: AnaeK_1239 or MetaCyc_GHB0_1249_MONOMER

15. ATP:propanoate phosphotransferase, EC 2.7.2.1, 2.7.2.15
   ATP + propionate <-> propanoyl phosphate + ADP  (intracellular)
   Genes: AnaeK_2983 or AnaeK_4009

16. 1-aminocyclopropane-1-carboxylate aminohydrolase (isomerizing), EC 3.5.99.7
   NH4(+) + 2-oxobutanoate <-> 1-aminocyclopropanecarboxylic acid zwitterion + H2O  (intracellular)
   Genes: MetaCyc_GHB0_2460_MONOMER

17. Succinate:CoA ligase (ADP-forming), EC 6.2.1.4, 6.2.1.5
   ADP + phosphate + succinyl-CoA(5-) <-> CoA + succinate(2-) + ATP  (intracellular)
   Genes: AnaeK_2232 or AnaeK_2233

18. Succinate:CoA ligase (GDP-forming), EC 6.2.1.4
   H(+) + CoA + succinate(2-) + GTP <-> GDP(2-) + phosphate + succinyl-CoA(5-)  (intracellular)
   Genes: AnaeK_2232 or AnaeK_2233

19. (R)-Methylmalonyl-CoA CoA-carbonylmutase, EC 5.4.99.2
   succinyl-CoA(5-) <-> (R)-methylmalonyl-CoA(5-)  (intracellular)
   Genes: AnaeK_0270 or AnaeK_2026 or AnaeK_2028

20. Methylmalonyl-CoA epimerase, EC 5.1.99.1
   (R)-methylmalonyl-CoA(5-) <-> (S)-methylmalonyl-CoA(5-)  (intracellular)
   Genes: AnaeK_4198

Genes: AnaeK_2232, AnaeK_2233, AnaeK_0068, AnaeK_1499, AnaeK_0270, AnaeK_2026, AnaeK_2028, AnaeK_4198, AnaeK_0260, AnaeK_1629, AnaeK_0436, MetaCyc_GHB0_1648_MONOMER, AnaeK_2625, MetaCyc_GHB0_2657_MONOMER, AnaeK_0683, AnaeK_0684, AnaeK_2353, AnaeK_2606, AnaeK_2982, AnaeK_1239, MetaCyc_GHB0_1249_MONOMER, AnaeK_2705, AnaeK_3479, AnaeK_2983, AnaeK_4009, MetaCyc_GHB0_2460_MONOMER